One subsystem of Lactobacillus fermentum strain NCC2970 (Tjmoutinho/Lactobacillus), a genome-scale metabolic model of Limosilactobacillus fermentum: 17 reactions and 3 genes.
The model file names no subsystems; reactions are grouped by the subsystem or pathway that their identifiers have in BiGG, VMH, KEGG or MetaCyc, so a group may be only a fragment of its pathway.

reaction | equation | compartment | EC | gene rule | PMID
L-Glutamate:tRNA(Glu) ligase (AMP-forming) | ATP + L-Glutamate + tRNA-Glu -> PPi + AMP + H+ + L-Glutamyl-tRNA-Glu | cytosol | 6.1.1.17, 6.1.1.24 | 1613__SBML_DOTpSBML_DOT__peg_._1195 | -
precorrin-8X methylmutase | 2 H+ + Cobalt-precorrin 8 <-> Cobyrinate | cytosol | 5.4.1.2, 5.4.99.60 | 1613__SBML_DOTpSBML_DOT__peg_._1294 | -
Precorrin 8X 11,12-methylmutase | 3 H+ + Precorrin 8 <-> Hydrogenobyrinate | cytosol | 5.4.1.2, 5.4.99.61 | 1613__SBML_DOTpSBML_DOT__peg_._1294 | -
protoheme ferro-lyase (protoporphyrin-forming) | Heme + 2 H+ -> Protoporphyrin + Fe2+ | cytosol | 4.99.1.1 | - | -
Protoporphyrinogen-IX:oxygen oxidoreductase | 6 H2O + 2 Protoporphyrin -> 3 O2 + 2 ProtoporphyrinogenIX | cytosol | 1.3.3.4 | - | -
Coproporphyrinogen:oxygen oxidoreductase(decarboxylating) | 2 H2O + 2 CO2 + ProtoporphyrinogenIX -> O2 + 2 H+ + CoproporphyrinogenIII | cytosol | 1.3.3.3 | - | -
Uroporphyrinogen-III carboxy-lyase | 4 CO2 + CoproporphyrinogenIII -> 4 H+ + UroporphyrinogenIII | cytosol | 4.1.1.37 | - | -
S-Adenosyl-L-methionine:uroporphyrin-III C-methyltransferase | 2 S-Adenosyl-L-methionine + UroporphyrinogenIII -> 2 S-Adenosyl-homocysteine + H+ + Precorrin 2 | cytosol | 2.1.1.107 | - | -
S-Adenosyl-L-methionine:uroporphyrin-III C-methyltransferase | NAD + Precorrin 2 -> NADH + 2 H+ + Sirohydrochlorin | cytosol | 1.3.1.76 | - | -
S-Adenosyl-L-methionine:uroporphyrin-III C-methyltransferase | Sirohydrochlorin + Fe2+ -> 2 H+ + Siroheme | cytosol | 4.99.1.4 | - | -
Nicotinate-nucleotide:dimethylbenzimidazole phospho-D-ribosyltransferase | Nicotinate ribonucleotide + Dimethylbenzimidazole -> H+ + Niacin + alpha-Ribazole 5'-phosphate | cytosol | 2.4.2.21 | - | -
alpha-ribazole 5-phosphate phosphatase | H2O + alpha-Ribazole 5'-phosphate -> Phosphate + alpha-Ribazole | cytosol | 3.1.3.73 | - | -
Adenosylcobalamin 5'-phosphate synthase | alpha-Ribazole + Adenosylcobinamide-GDP -> H+ + GMP + Calomide | cytosol | 2.7.8.26 | - | -
ATP:cobinamide Cobeta-adenosyltransferase | ATP + H+ + Cobinamide -> Triphosphate + Adenosyl cobinamide | cytosol | 2.5.1.17 | - | -
Adenosyl cobinamide kinase | ATP + Adenosyl cobinamide <-> ADP + H+ + Adenosyl cobinamide phosphate | cytosol | 2.7.1.156 | 1613__SBML_DOTpSBML_DOT__peg_._611 | -
rxn04413 | GTP + Adenosyl cobinamide <-> GDP + H+ + Adenosyl cobinamide phosphate | cytosol | 2.7.1.156 | 1613__SBML_DOTpSBML_DOT__peg_._611 | -
Adenosyl cobinamide phosphate guanyltransferase | GTP + Adenosyl cobinamide phosphate -> PPi + H+ + Adenosylcobinamide-GDP | cytosol | 2.7.7.62 | - | -

Genes: 1613__SBML_DOTpSBML_DOT__peg_._1195, 1613__SBML_DOTpSBML_DOT__peg_._611, 1613__SBML_DOTpSBML_DOT__peg_._1294

Subsystem: Porphyrin and chlorophyll metabolism